Path2Models BMID000000140724: Tetracycline biosynthesis
Organism: Bacillus amyloliquefaciens subsp. plantarum CAU B946
1 reaction and 6 genes.
The model assigns no subsystems; reactions are grouped by the KEGG pathway of their KEGG reaction, so a group may be only a fragment of its pathway. Arrows are two-way because the pipeline did not curate directions.

1. Acetyl-CoA:carbon-dioxide ligase (ADP-forming), EC 6.4.1.2
   H(+) + malonyl-CoA(5-) + ADP + phosphate <=> acetyl-CoA(4-) + ATP + bicarbonate  (intracellular)
   Genes: BACAU_1793 or BACAU_1794 or BACAU_2280 or BACAU_2281 or BACAU_2642 or BACAU_2643

Genes: BACAU_1793, BACAU_1794, BACAU_2280, BACAU_2281, BACAU_2642, BACAU_2643